Model Exported from COBRA Toolbox (duartetorreserick/Genome-scale_metabolic_reconstruction): NAD/NADH phosphorylation and dephosphorylation
Organism: an organism or community that the file does not name
3 reactions.
The model file names no subsystems; reactions are grouped by the subsystem or pathway that their identifiers have in BiGG, VMH, KEGG or MetaCyc, so a group may be only a fragment of its pathway.

reaction | equation | compartment | EC | gene rule | PMID
RXN-7703 | H2O + NADPH → phosphate + NADH | cytosol | 3.1.3.- | - | -
ATP:NADH 2'-phosphotransferase | ATP + NADH → H+ + ADP + NADPH | cytosol | 2.7.1.86 | - | -
NADPH:NAD+ oxidoreductase (B-specific) | NAD+ + NADPH → NADH + NADP+ | cytosol | 1.6.1.1, 1.6.1.2, 1.6.1.3 | - | -